Microbial metabolism in diverse environments - Pseudomonas alvandae SWRI17 (part 1 of 2)
KEGG pathway palv01120
Organism: Pseudomonas alvandae SWRI17 (Prokaryotes > Bacteria > other Gammaproteobacteria > Pseudomonas)
Derived from the reference map by orthology, which does not show that the pathway is active here.
Class: Pathway map

## Pentose phosphate pathway (Pentose phosphate cycle) (module M00004, complete in this genome)
1. beta-D-Glucose 6-phosphate <=> D-Glucono-1,5-lactone 6-phosphate. beta-D-Glucose 6-phosphate + NADP+ <=> D-Glucono-1,5-lactone 6-phosphate + NADPH + H+ (R02736, EC 1.1.1.363, 1.1.1.49). Catalysed by glucose-6-phosphate 1-dehydrogenase: zwf (KSS97_13395), zwf (KSS97_22425). Alternatively: beta-D-Glucose 6-phosphate + NAD+ <=> D-Glucono-1,5-lactone 6-phosphate + NADH + H+ (R10907, EC 1.1.1.363). Catalysed by glucose-6-phosphate 1-dehydrogenase: zwf.
2. D-Glucono-1,5-lactone 6-phosphate <=> 6-Phospho-D-gluconate. D-Glucono-1,5-lactone 6-phosphate + H2O <=> 6-Phospho-D-gluconate (R02035, EC 3.1.1.31). Catalysed by 6-phosphogluconolactonase: pgl (KSS97_22420); 6-phosphogluconolactonase: KSS97_12480.
3. 6-Phospho-D-gluconate <=> D-Ribulose 5-phosphate. 6-Phospho-D-gluconate + NADP+ <=> D-Ribulose 5-phosphate + CO2 + NADPH + H+ (R01528, EC 1.1.1.44). Catalysed by 6-phosphogluconate dehydrogenase: gnd (KSS97_13390). Alternatively: 6-Phospho-D-gluconate + NAD+ <=> D-Ribulose 5-phosphate + CO2 + NADH + H+ (R10221, EC 1.1.1.343). Catalysed by 6-phosphogluconate dehydrogenase: gnd.
4. D-Ribulose 5-phosphate <=> D-Xylulose 5-phosphate (R01529, EC 5.1.3.1). Catalysed by ribulose-phosphate 3-epimerase: rpe (KSS97_26350).
5. From the product of step 3: D-Ribulose 5-phosphate <=> D-Ribose 5-phosphate. D-Ribose 5-phosphate <=> D-Ribulose 5-phosphate (R01056, EC 5.3.1.6). Catalysed by ribose 5-phosphate isomerase A: rpiA (KSS97_02205).
6. D-Ribose 5-phosphate + D-Xylulose 5-phosphate <=> Sedoheptulose 7-phosphate + D-Glyceraldehyde 3-phosphate. Sedoheptulose 7-phosphate + D-Glyceraldehyde 3-phosphate <=> D-Ribose 5-phosphate + D-Xylulose 5-phosphate (R01641, EC 2.2.1.1). Catalysed by transketolase: KSS97_17225, KSS97_17230, tkt (KSS97_27060).
7. Sedoheptulose 7-phosphate + D-Glyceraldehyde 3-phosphate <=> D-Erythrose 4-phosphate + D-Fructose 6-phosphate (R08575, EC 2.2.1.2). Catalysed by transaldolase: tal (KSS97_10195).
8. D-Erythrose 4-phosphate + D-Xylulose 5-phosphate <=> D-Fructose 6-phosphate + D-Glyceraldehyde 3-phosphate. D-Fructose 6-phosphate + D-Glyceraldehyde 3-phosphate <=> D-Erythrose 4-phosphate + D-Xylulose 5-phosphate (R01067, EC 2.2.1.1). Catalysed by transketolase: KSS97_17225, KSS97_17230, tkt.
9. D-Fructose 6-phosphate <=> alpha-D-Glucose 6-phosphate. alpha-D-Glucose 6-phosphate <=> D-Fructose 6-phosphate (R13199, EC 5.3.1.9). Catalysed by glucose-6-phosphate isomerase: pgi (KSS97_24685).
10. alpha-D-Glucose 6-phosphate <=> beta-D-Glucose 6-phosphate (R02739, EC 5.1.3.15, 5.3.1.9). Catalysed by glucose-6-phosphate 1-epimerase: KSS97_00495; glucose-6-phosphate isomerase: pgi.

## Lysine degradation, bacteria, L-lysine => glutarate => succinate/acetyl-CoA (module M00957, complete in this genome)
1. L-Lysine <=> 5-Aminopentanamide. L-Lysine + Oxygen <=> 5-Aminopentanamide + CO2 + H2O (R00449, EC 1.13.12.2). Catalysed by lysine 2-monooxygenase: KSS97_26550.
2. 5-Aminopentanamide <=> 5-Aminopentanoate. 5-Aminopentanamide + H2O <=> 5-Aminopentanoate + Ammonia (R02273, EC 3.5.1.30). Catalysed by 5-aminopentanamidase: KSS97_26555.
3. 5-Aminopentanoate <=> 5-Oxopentanoate. 5-Aminopentanoate + 2-Oxoglutarate <=> 5-Oxopentanoate + L-Glutamate (R02274, EC 2.6.1.48). Catalysed by 4-aminobutyrate aminotransferase / (S)-3-amino-2-methylpropionate transaminase / 5-aminovalerate transaminase: gabT (KSS97_15165); 5-aminovalerate/4-aminobutyrate aminotransferase: gabT (KSS97_01830).
4. 5-Oxopentanoate <=> Glutarate. 5-Oxopentanoate + NAD+ + H2O <=> Glutarate + NADH + H+ (R02401, EC 1.2.1.20). Catalysed by succinate-semialdehyde dehydrogenase / glutarate-semialdehyde dehydrogenase: gabD (KSS97_01825), KSS97_12730, KSS97_15895, KSS97_17065, KSS97_17975.
5. Glutarate + 2-Oxoglutarate <=> (S)-2-Hydroxyglutarate + Succinate. Reaction R12216. No gene is listed for this step.
6. (S)-2-Hydroxyglutarate <=> 2-Oxoglutarate. Reaction R12217. No gene is listed for this step.
7. From the product of step 4: Glutarate <=> Glutaryl-CoA. Glutarate + Succinyl-CoA <=> Glutaryl-CoA + Succinate (R13035, EC 2.8.3.-). Catalysed by glutaryl-CoA transferase: KSS97_01690.
8. Glutaryl-CoA <=> Crotonoyl-CoA. Glutaryl-CoA + Electron-transferring flavoprotein <=> Crotonoyl-CoA + Reduced electron-transferring flavoprotein + CO2 (R02488, EC 1.3.8.6). Catalysed by glutaryl-CoA dehydrogenase: KSS97_01685.
9. Crotonoyl-CoA <=> (S)-3-Hydroxybutanoyl-CoA. (S)-3-Hydroxybutanoyl-CoA <=> Crotonoyl-CoA + H2O (R03026, EC 4.2.1.17). Catalysed by enoyl-CoA hydratase: KSS97_14835; 3-hydroxyacyl-CoA dehydrogenase / enoyl-CoA hydratase / 3-hydroxybutyryl-CoA epimerase: KSS97_09280; 3-hydroxyacyl-CoA dehydrogenase / enoyl-CoA hydratase / 3-hydroxybutyryl-CoA epimerase / enoyl-CoA isomerase: fadB (KSS97_10035).
10. (S)-3-Hydroxybutanoyl-CoA <=> Acetoacetyl-CoA. (S)-3-Hydroxybutanoyl-CoA + NAD+ <=> Acetoacetyl-CoA + NADH + H+ (R01975, EC 1.1.1.35). Catalysed by 3-hydroxyacyl-CoA dehydrogenase / enoyl-CoA hydratase / 3-hydroxybutyryl-CoA epimerase: KSS97_09280; 3-hydroxyacyl-CoA dehydrogenase / enoyl-CoA hydratase / 3-hydroxybutyryl-CoA epimerase / enoyl-CoA isomerase: fadB.
11. Acetoacetyl-CoA <=> Acetyl-CoA. 2 Acetyl-CoA <=> CoA + Acetoacetyl-CoA (R00238, EC 2.3.1.16, 2.3.1.9). Catalysed by acetyl-CoA C-acetyltransferase: KSS97_04400, KSS97_09275, KSS97_10970, KSS97_14825; acetyl-CoA acyltransferase: fadA (KSS97_10040), KSS97_20850.

## Methylcitrate cycle (module M00982, complete in this genome)
1. Oxaloacetate + Propanoyl-CoA <=> 2-Methylcitrate. 2-Methylcitrate + CoA <=> Propanoyl-CoA + Oxaloacetate + H2O (R00931, EC 2.3.3.5). Catalysed by 2-methylcitrate synthase: prpC (KSS97_09495).
2. 2-Methylcitrate <=> 2-Methyl-trans-aconitate. 2-Methylcitrate <=> 2-Methyl-trans-aconitate + H2O (R11263, EC 4.2.1.117). Catalysed by 2-methylcitrate dehydratase (2-methyl-trans-aconitate forming): acnD (KSS97_09500).
3. 2-Methyl-trans-aconitate <=> (Z)-But-2-ene-1,2,3-tricarboxylate (R11264, EC 5.3.3.-). Catalysed by 2-methylaconitate isomerase: prpF (KSS97_09505).
* Alternative to steps 2-3: 2-Methylcitrate <=> (Z)-But-2-ene-1,2,3-tricarboxylate. 2-Methylcitrate <=> (Z)-But-2-ene-1,2,3-tricarboxylate + H2O (R04424, EC 4.2.1.79). Catalysed by 2-methylcitrate dehydratase: KSS97_16970.
4. (Z)-But-2-ene-1,2,3-tricarboxylate <=> (2S,3R)-3-Hydroxybutane-1,2,3-tricarboxylate. (2S,3R)-3-Hydroxybutane-1,2,3-tricarboxylate <=> (Z)-But-2-ene-1,2,3-tricarboxylate + H2O (R04425, EC 4.2.1.99). Catalysed by aconitate hydratase 2 / 2-methylisocitrate dehydratase: acnB (KSS97_12250); aconitate hydratase A / 2-methylisocitrate dehydratase: acnA (KSS97_09980).
5. (2S,3R)-3-Hydroxybutane-1,2,3-tricarboxylate <=> Succinate. (2S,3R)-3-Hydroxybutane-1,2,3-tricarboxylate <=> Pyruvate + Succinate (R00409, EC 4.1.3.30). Catalysed by isocitrate/methylisocitrate lyase: aceA (KSS97_18915); methylisocitrate lyase: prpB (KSS97_09490).
6. Succinate <=> Fumarate. Quinone + Succinate <=> Hydroquinone + Fumarate (R02164, EC 1.3.5.1). Catalysed by succinate dehydrogenase flavoprotein subunit: sdhA (KSS97_08605); succinate dehydrogenase iron-sulfur subunit: KSS97_08610; succinate dehydrogenase cytochrome b subunit: sdhC (KSS97_08595); succinate dehydrogenase membrane anchor subunit: sdhD (KSS97_08600).
7. Fumarate <=> (S)-Malate. (S)-Malate <=> Fumarate + H2O (R01082, EC 4.2.1.2). Catalysed by fumarate hydratase, class I: KSS97_06825; fumarate hydratase, class II: KSS97_20840.
8. (S)-Malate <=> Oxaloacetate. (S)-Malate + Quinone <=> Oxaloacetate + Hydroquinone (R00361, EC 1.1.5.4). Catalysed by malate dehydrogenase (quinone): mqo (KSS97_15270), mqo (KSS97_24195).

## Denitrification, nitrate => nitrogen (module M00529, complete in this genome)
1. Nitrate <=> Nitrite. Nitrite + Acceptor + H2O <=> Nitrate + Reduced acceptor (R00798, EC 1.7.99.-). Catalysed by nitrate reductase / nitrite oxidoreductase, alpha subunit: KSS97_14555; nitrate reductase / nitrite oxidoreductase, beta subunit: narH (KSS97_14560); assimilatory nitrate reductase catalytic subunit: KSS97_20070; nitrate reductase gamma subunit: narI (KSS97_14570).
2. Nitrite <=> Nitric oxide. Nitric oxide + H2O + Ferricytochrome c <=> Nitrite + Ferrocytochrome c + H+ (R00783, EC 1.7.2.1). Catalysed by nitrite reductase (NO-forming) / hydroxylamine reductase: nirS (KSS97_14415). Alternatively: Nitric oxide + H2O + Oxidized azurin <=> Nitrite + Reduced azurin + H+ (R00785, EC 1.7.2.1). Catalysed by nitrite reductase (NO-forming) / hydroxylamine reductase: nirS.
3. Nitric oxide <=> Nitrous oxide. 2 Nitric oxide + 2 Ferrocytochrome c + 2 H+ <=> Nitrous oxide + 2 Ferricytochrome c + H2O (R00294, EC 1.7.2.5). Catalysed by nitric oxide reductase subunit C: KSS97_14450; nitric oxide reductase subunit B: KSS97_14455.
4. Nitrous oxide <=> Nitrogen. Nitrogen + 2 Ferricytochrome c + H2O <=> Nitrous oxide + 2 Ferrocytochrome c + 2 H+ (R02804, EC 1.7.2.4). Catalysed by nitrous-oxide reductase: KSS97_14340.

## Entner-Doudoroff pathway, glucose-6P => glyceraldehyde-3P + pyruvate (module M00008, complete in this genome)
1. beta-D-Glucose 6-phosphate <=> D-Glucono-1,5-lactone 6-phosphate. Reaction R02736 (zwf), as in step 1 of module M00004.
2. D-Glucono-1,5-lactone 6-phosphate <=> 6-Phospho-D-gluconate. Reaction R02035 (pgl, KSS97_12480), as in step 2 of module M00004.
3. 6-Phospho-D-gluconate <=> 2-Dehydro-3-deoxy-6-phospho-D-gluconate. 6-Phospho-D-gluconate <=> 2-Dehydro-3-deoxy-6-phospho-D-gluconate + H2O (R02036, EC 4.2.1.12). Catalysed by phosphogluconate dehydratase: edd (KSS97_22485).
4. 2-Dehydro-3-deoxy-6-phospho-D-gluconate <=> D-Glyceraldehyde 3-phosphate + Pyruvate (R05605, EC 4.1.2.14). Catalysed by 2-dehydro-3-deoxyphosphogluconate aldolase / (4S)-4-hydroxy-2-oxoglutarate aldolase: KSS97_22415.

## Assimilatory sulfate reduction, sulfate => H2S (module M00176, complete in this genome)
1. Sulfate <=> Adenylyl sulfate. ATP + Sulfate <=> Diphosphate + Adenylyl sulfate (R00529, EC 2.7.7.4). Catalysed by bifunctional enzyme CysN/CysC: cysN (KSS97_05580); sulfate adenylyltransferase subunit 2: cysD (KSS97_05570).
2. Adenylyl sulfate <=> 3'-Phosphoadenylyl sulfate. ATP + Adenylyl sulfate <=> ADP + 3'-Phosphoadenylyl sulfate (R00509, EC 2.7.1.25). Catalysed by adenylylsulfate kinase: cysC (KSS97_03610); bifunctional enzyme CysN/CysC: cysN.
3. 3'-Phosphoadenylyl sulfate <=> Sulfite. Thioredoxin + 3'-Phosphoadenylyl sulfate <=> Thioredoxin disulfide + Sulfite + Adenosine 3',5'-bisphosphate (R02021, EC 1.8.4.8). Catalysed by phosphoadenosine phosphosulfate reductase: KSS97_09455.
4. Sulfite <=> Hydrogen sulfide. Hydrogen sulfide + 3 NADP+ + 3 H2O <=> Sulfite + 3 NADPH + 3 H+ (R00858, EC 1.8.1.2). Catalysed by sulfite reductase (NADPH) flavoprotein alpha-component: KSS97_05205; sulfite reductase (NADPH) hemoprotein beta-component: KSS97_11240.

## Ectoine degradation, ectoine => aspartate (module M00919, complete in this genome)
1. Ectoine <=> N(alpha)-Acetyl-L-2,4-diaminobutyrate. Ectoine + H2O <=> N(alpha)-Acetyl-L-2,4-diaminobutyrate (R09800, EC 3.5.4.44). Catalysed by ectoine hydrolase: doeA (KSS97_05930).
2. N(alpha)-Acetyl-L-2,4-diaminobutyrate <=> L-2,4-Diaminobutanoate. N(alpha)-Acetyl-L-2,4-diaminobutyrate + H2O <=> L-2,4-Diaminobutanoate + Acetate (R09801, EC 3.5.1.125). Catalysed by N2-acetyl-L-2,4-diaminobutanoate deacetylase: doeB (KSS97_05935).
3. L-2,4-Diaminobutanoate <=> L-Aspartate 4-semialdehyde. L-Glutamate + L-Aspartate 4-semialdehyde <=> 2-Oxoglutarate + L-2,4-Diaminobutanoate (R06977, EC 2.6.1.76). Catalysed by diaminobutyrate-2-oxoglutarate transaminase: KSS97_16505, KSS97_20140; L-2,4-diaminobutyrate transaminase: KSS97_05950.
4. L-Aspartate 4-semialdehyde <=> L-Aspartate. L-Aspartate 4-semialdehyde + NAD+ + H2O <=> L-Aspartate + NADH + H+ (R09805, EC 1.2.1.-). Catalysed by aspartate-semialdehyde dehydrogenase: KSS97_05945.

## Assimilatory nitrate reduction, nitrate => ammonia (module M00531, complete in this genome)
1. Nitrate <=> Nitrite. Reaction R00798 (KSS97_14555, narH, KSS97_20070, narI), as in step 1 of module M00529.
2. Nitrite <=> Ammonia. Ammonia + 3 NAD+ + 2 H2O <=> Nitrite + 3 NADH + 3 H+ (R00787, EC 1.7.1.15, 1.7.1.4). Catalysed by nitrite reductase (NADH) large subunit: nirB (KSS97_15740); nitrite reductase (NADH) small subunit: nirD (KSS97_15735); nitrite reductase [NAD(P)H] small subunit: nirD (KSS97_20065); nitrite reductase [NAD(P)H] large subunit: nirB (KSS97_20060). Alternatively: Ammonia + 3 NADP+ + 2 H2O <=> Nitrite + 3 NADPH + 3 H+ (R00789, EC 1.7.1.4). Catalysed by nitrite reductase [NAD(P)H] small subunit: nirD; nitrite reductase [NAD(P)H] large subunit: nirB.

## Reductive pentose phosphate cycle (Calvin cycle) (module M00165, partly present)
1. CO2 + D-Ribulose 1,5-bisphosphate <=> 3-Phospho-D-glycerate. Reaction R00024. No gene is listed for this step.
2. 3-Phospho-D-glycerate <=> 3-Phospho-D-glyceroyl phosphate. ATP + 3-Phospho-D-glycerate <=> ADP + 3-Phospho-D-glyceroyl phosphate (R01512, EC 2.7.2.3). Catalysed by phosphoglycerate kinase: KSS97_27050.
3. 3-Phospho-D-glyceroyl phosphate <=> D-Glyceraldehyde 3-phosphate. D-Glyceraldehyde 3-phosphate + Orthophosphate + NAD+ <=> 3-Phospho-D-glyceroyl phosphate + NADH + H+ (R01061, EC 1.2.1.12). Catalysed by glyceraldehyde 3-phosphate dehydrogenase (phosphorylating): KSS97_10105, gap (KSS97_22490).
4. D-Glyceraldehyde 3-phosphate <=> Glycerone phosphate (R01015, EC 5.3.1.1). Catalysed by triosephosphate isomerase (TIM): tpiA (KSS97_05080).
5. D-Glyceraldehyde 3-phosphate + Glycerone phosphate <=> D-Fructose 1,6-bisphosphate. D-Fructose 1,6-bisphosphate <=> Glycerone phosphate + D-Glyceraldehyde 3-phosphate (R01068, EC 4.1.2.13). Catalysed by fructose-bisphosphate aldolase, class II: fba (KSS97_27035).
6. D-Fructose 1,6-bisphosphate <=> D-Fructose 6-phosphate. D-Fructose 1,6-bisphosphate + H2O <=> D-Fructose 6-phosphate + Orthophosphate (R00762, EC 3.1.3.11). Catalysed by fructose-1,6-bisphosphatase I: KSS97_02880.
7. D-Fructose 6-phosphate + D-Glyceraldehyde 3-phosphate <=> D-Erythrose 4-phosphate + D-Xylulose 5-phosphate. Reaction R01067 (KSS97_17225, KSS97_17230, tkt), as in step 8 of module M00004.
8. D-Erythrose 4-phosphate + Glycerone phosphate <=> Sedoheptulose 1,7-bisphosphate. Sedoheptulose 1,7-bisphosphate <=> Glycerone phosphate + D-Erythrose 4-phosphate (R01829, EC 4.1.2.13). Catalysed by fructose-bisphosphate aldolase, class II: fba.
9. From the product of step 7: D-Erythrose 4-phosphate + D-Fructose 6-phosphate <=> Sedoheptulose 7-phosphate + D-Glyceraldehyde 3-phosphate. Reaction R08575 (tal), as in step 7 of module M00004.
10. From the product of step 8: Sedoheptulose 1,7-bisphosphate <=> Sedoheptulose 7-phosphate. Reaction R01845. No gene is listed for this step.
11. Sedoheptulose 7-phosphate + D-Glyceraldehyde 3-phosphate <=> D-Ribose 5-phosphate + D-Xylulose 5-phosphate. Reaction R01641 (KSS97_17225, KSS97_17230, tkt), as in step 6 of module M00004.
12. D-Ribose 5-phosphate <=> D-Ribulose 5-phosphate. Reaction R01056 (rpiA), as in step 5 of module M00004.
13. From the product of step 11: D-Xylulose 5-phosphate <=> D-Ribulose 5-phosphate. Reaction R01529 (rpe), as in step 4 of module M00004.
14. D-Ribulose 5-phosphate <=> D-Ribulose 1,5-bisphosphate. Reaction R01523. No gene is listed for this step.

## Reductive citrate cycle (Arnon-Buchanan cycle) (module M00173, partly present)
1. Acetyl-CoA <=> Pyruvate. Reaction R01196 or R10866. No gene is listed for this step.
2. Pyruvate <=> Phosphoenolpyruvate. ATP + Pyruvate + H2O <=> AMP + Phosphoenolpyruvate + Orthophosphate (R00199, EC 2.7.9.2). Catalysed by pyruvate, water dikinase: ppsA (KSS97_20115).
3. Phosphoenolpyruvate <=> Oxaloacetate. Orthophosphate + Oxaloacetate <=> H2O + Phosphoenolpyruvate + CO2 (R00345, EC 4.1.1.31). Catalysed by phosphoenolpyruvate carboxylase: ppc (KSS97_23455).
* Alternative to steps 2-3: Pyruvate <=> Oxaloacetate. ATP + Pyruvate + HCO3- <=> ADP + Orthophosphate + Oxaloacetate (R00344, EC 6.4.1.1). Catalysed by pyruvate carboxylase subunit A: KSS97_00615; pyruvate carboxylase subunit B: oadA (KSS97_00610).
4. Oxaloacetate <=> (S)-Malate. Reaction R00342. No gene is listed for this step.
5. (S)-Malate <=> Fumarate. Reaction R01082 (KSS97_06825, KSS97_20840), as in step 7 of module M00982.
6. Fumarate <=> Succinate. Reaction R02164 (sdhA, KSS97_08610, sdhC, sdhD), as in step 6 of module M00982.
7. Succinate <=> Succinyl-CoA. ATP + Succinate + CoA <=> ADP + Orthophosphate + Succinyl-CoA (R00405, EC 6.2.1.5). Catalysed by succinyl-CoA synthetase alpha subunit: sucD (KSS97_08635); succinyl-CoA synthetase beta subunit: sucC (KSS97_08630).
8. Succinyl-CoA <=> 2-Oxoglutarate. Reaction R01197. No gene is listed for this step.
9. 2-Oxoglutarate <=> Isocitrate. Isocitrate + NADP+ <=> 2-Oxoglutarate + CO2 + NADPH + H+ (R00267, EC 1.1.1.42). Catalysed by isocitrate dehydrogenase: icd (KSS97_18870), KSS97_18875.
10. Isocitrate <=> cis-Aconitate. Isocitrate <=> cis-Aconitate + H2O (R01900, EC 4.2.1.3). Catalysed by aconitate hydratase: acnA; aconitate hydratase 2 / 2-methylisocitrate dehydratase: acnB.
11. cis-Aconitate <=> Citrate. Citrate <=> cis-Aconitate + H2O (R01325, EC 4.2.1.3). Catalysed by aconitate hydratase: acnA; aconitate hydratase 2 / 2-methylisocitrate dehydratase: acnB.
12. Citrate <=> (3S)-Citryl-CoA. Reaction R01322. No gene is listed for this step.
13. (3S)-Citryl-CoA <=> Oxaloacetate + Acetyl-CoA. Reaction R00354. No gene is listed for this step.

## Formaldehyde assimilation, serine pathway (module M00346, partly present)
1. Glycine <=> L-Serine. 5,10-Methylenetetrahydrofolate + Glycine + H2O <=> Tetrahydrofolate + L-Serine (R00945, EC 2.1.2.1). Catalysed by glycine hydroxymethyltransferase: KSS97_25015, KSS97_26795.
2. L-Serine <=> Hydroxypyruvate. Reaction R00588. No gene is listed for this step.
3. Hydroxypyruvate <=> D-Glycerate. D-Glycerate + NAD+ <=> Hydroxypyruvate + NADH + H+ (R01388, EC 1.1.1.29, 1.1.1.81). Catalysed by glycerate dehydrogenase: KSS97_24135; glyoxylate/hydroxypyruvate/2-ketogluconate reductase: KSS97_05795; glyoxylate/hydroxypyruvate reductase: KSS97_15170.
4. D-Glycerate <=> 2-Phospho-D-glycerate. D-Glycerate + ATP <=> 2-Phospho-D-glycerate + ADP (R08572, EC 2.7.1.165). Catalysed by glycerate 2-kinase: KSS97_11875; glycerate 2-kinase: KSS97_08520, KSS97_18250.
5. 2-Phospho-D-glycerate <=> Phosphoenolpyruvate. 2-Phospho-D-glycerate <=> Phosphoenolpyruvate + H2O (R00658, EC 4.2.1.11). Catalysed by enolase 1/2/3: eno (KSS97_23180).
6. Phosphoenolpyruvate <=> Oxaloacetate. Reaction R00345 (ppc), as in step 3 of module M00173.
7. Oxaloacetate <=> (S)-Malate. Reaction R00342. No gene is listed for this step.
8. (S)-Malate <=> L-Malyl-CoA. Reaction R01256. No gene is listed for this step.
9. L-Malyl-CoA <=> Glyoxylate. Reaction R00473. No gene is listed for this step.
10. Glyoxylate <=> Glycine. Reaction R00588. No gene is listed for this step.

## Ectoine biosynthesis, aspartate => ectoine (module M00033, partly present)
1. L-Aspartate <=> 4-Phospho-L-aspartate. ATP + L-Aspartate <=> ADP + 4-Phospho-L-aspartate (R00480, EC 2.7.2.4). Catalysed by aspartate kinase: KSS97_07745.
2. 4-Phospho-L-aspartate <=> L-Aspartate 4-semialdehyde. L-Aspartate 4-semialdehyde + Orthophosphate + NADP+ <=> 4-Phospho-L-aspartate + NADPH + H+ (R02291, EC 1.2.1.11). Catalysed by aspartate-semialdehyde dehydrogenase: KSS97_00775, asd (KSS97_19825).
3. L-Aspartate 4-semialdehyde <=> L-2,4-Diaminobutanoate. Reaction R06977 (KSS97_16505, KSS97_20140, KSS97_05950), as in step 3 of module M00919.
4. L-2,4-Diaminobutanoate <=> N(gamma)-Acetyldiaminobutyrate. Reaction R06978. No gene is listed for this step.
5. N(gamma)-Acetyldiaminobutyrate <=> Ectoine. Reaction R06979. No gene is listed for this step.

## Dimethylsulfoniopropionate (DMSP) degradation, demethylation pathway, DMSP => methanethiol (module M00990, partly present)
1. S,S-Dimethyl-beta-propiothetin <=> 3-(Methylthio)propanoate. Reaction R10333. No gene is listed for this step.
2. 3-(Methylthio)propanoate <=> 3-(Methylthio)propanoyl-CoA. ATP + 3-(Methylthio)propanoate + CoA <=> AMP + Diphosphate + 3-(Methylthio)propanoyl-CoA (R10820, EC 6.2.1.44). Catalysed by 3-(methylthio)propionyl---CoA ligase: KSS97_17670.
3. 3-(Methylthio)propanoyl-CoA <=> 3-(Methylthio)acryloyl-CoA. 3-(Methylthio)propanoyl-CoA + Acceptor <=> 3-(Methylthio)acryloyl-CoA + Reduced acceptor (R11130, EC 1.3.99.41). Catalysed by 3-(methylsulfanyl)propanoyl-CoA dehydrogenase: KSS97_26600, KSS97_26605, KSS97_26615.
4. 3-(Methylthio)acryloyl-CoA <=> Methanethiol + Acetaldehyde. Reaction R10936. No gene is listed for this step.

## Further reactions
* Acetyl-CoA <=> Malonyl-CoA. ATP + Acetyl-CoA + HCO3- <=> ADP + Orthophosphate + Malonyl-CoA (R00742, EC 6.4.1.2). Catalysed by acetyl-CoA carboxylase, biotin carboxylase subunit: accC (KSS97_04305); acetyl-CoA carboxylase carboxyl transferase subunit alpha: KSS97_23200; acetyl-CoA carboxylase carboxyl transferase subunit beta: accD (KSS97_19800); acetyl-CoA carboxylase biotin carboxyl carrier protein: accB (KSS97_04310); acetyl-CoA/propionyl-CoA/long-chain acyl-CoA carboxylase, biotin carboxylase, biotin carboxyl carrier protein: KSS97_18165.
* 3-Hydroxypropionyl-CoA <=> Propenoyl-CoA. 3-Hydroxypropionyl-CoA <=> Propenoyl-CoA + H2O (R03045, EC 4.2.1.17). Catalysed by enoyl-CoA hydratase: KSS97_14835; 3-hydroxyacyl-CoA dehydrogenase / enoyl-CoA hydratase / 3-hydroxybutyryl-CoA epimerase: KSS97_09280; 3-hydroxyacyl-CoA dehydrogenase / enoyl-CoA hydratase / 3-hydroxybutyryl-CoA epimerase / enoyl-CoA isomerase: fadB.
* Propenoyl-CoA <=> Propanoyl-CoA. Propanoyl-CoA + NADP+ <=> Propenoyl-CoA + NADPH + H+ (R00919, EC 1.3.1.-). Catalysed by acrylyl-CoA reductase (NADPH): KSS97_13795.
* Propanoyl-CoA <=> (S)-Methylmalonyl-CoA. ATP + Propanoyl-CoA + HCO3- <=> ADP + Orthophosphate + (S)-Methylmalonyl-CoA (R01859, EC 6.4.1.3). Catalysed by acetyl-CoA/propionyl-CoA/long-chain acyl-CoA carboxylase, biotin carboxylase, biotin carboxyl carrier protein: KSS97_18165.
* 2-Hydroxymuconate <=> gamma-Oxalocrotonate (R03966, EC 5.3.2.6). Catalysed by 4-oxalocrotonate tautomerase: KSS97_15410.
* 2-Hydroxy-2,4-pentadienoate <=> 4-Hydroxy-2-oxopentanoate. 2-Hydroxy-2,4-pentadienoate + H2O <=> 4-Hydroxy-2-oxopentanoate (R02601, EC 4.2.1.80). Catalysed by 2-oxopent-4-enoate/cis-2-oxohex-4-enoate hydratase: KSS97_16725.
* 2-Hydroxy-5-methyl-cis,cis-muconate <=> 2-Oxo-5-methyl-cis-muconate (R05389, EC 5.3.2.6). Catalysed by 4-oxalocrotonate tautomerase: KSS97_15410.
* 2-Hydroxy-cis-hex-2,4-dienoate <=> 4-Hydroxy-2-oxohexanoic acid. 2-Hydroxy-cis-hex-2,4-dienoate + H2O <=> 4-Hydroxy-2-oxohexanoic acid (R05864, EC 4.2.1.132). Catalysed by 2-oxopent-4-enoate/cis-2-oxohex-4-enoate hydratase: KSS97_16725.
* (R)-3-Hydroxybutanoyl-CoA <=> Crotonoyl-CoA. (R)-3-Hydroxybutanoyl-CoA <=> Crotonoyl-CoA + H2O (R03027, EC 4.2.1.55). Catalysed by 3-hydroxybutyryl-CoA dehydratase: KSS97_22380.
* Oxaloacetate + Acetyl-CoA <=> Citrate. Citrate + CoA <=> Acetyl-CoA + H2O + Oxaloacetate (R00351, EC 2.3.3.1, 2.3.3.5). Catalysed by citrate synthase: gltA (KSS97_08590), KSS97_16965; 2-methylcitrate synthase: prpC.
* Isocitrate <=> Oxalosuccinate. Isocitrate + NADP+ <=> Oxalosuccinate + NADPH + H+ (R01899, EC 1.1.1.42). Catalysed by isocitrate dehydrogenase: icd, KSS97_18875.
* Oxalosuccinate <=> 2-Oxoglutarate. Oxalosuccinate <=> 2-Oxoglutarate + CO2 (R00268, EC 1.1.1.42). Catalysed by isocitrate dehydrogenase: icd, KSS97_18875.
* 2-Oxoglutarate <=> L-Glutamate. L-Glutamate + NADP+ + H2O <=> 2-Oxoglutarate + Ammonia + NADPH + H+ (R00248, EC 1.4.1.13). Catalysed by glutamate synthase (NADPH) large chain: gltB (KSS97_03190); glutamate synthase (NADPH) small chain: KSS97_03195.
* Delta1-Piperideine-2-carboxylate <=> L-Pipecolate. L-Pipecolate + NADP+ <=> Delta1-Piperideine-2-carboxylate + NADPH + H+ (R02203, EC 1.5.1.21). Catalysed by delta1-piperideine-2-carboxylate reductase: KSS97_13330.
* L-Pipecolate <=> (S)-2,3,4,5-Tetrahydropyridine-2-carboxylate. (S)-2,3,4,5-Tetrahydropyridine-2-carboxylate <=> L-Pipecolate (R08414). Catalysed by L-pipecolate oxidase: KSS97_03985.
* L-2-Aminoadipate 6-semialdehyde <=> L-2-Aminoadipate (R13037). Catalysed by L-aminoadipate-semialdehyde dehydrogenase: KSS97_03980.
* L-2-Aminoadipate <=> 2-Oxoadipate. L-2-Aminoadipate + 2-Oxoglutarate <=> 2-Oxoadipate + L-Glutamate (R01939, EC 2.6.1.39). Catalysed by 2-aminoadipate transaminase: KSS97_05630.
* 2-Oxoadipate <=> (R)-2-Hydroxyglutarate. 2-Oxoadipate + Oxygen <=> (R)-2-Hydroxyglutarate + CO2 (R13011, EC 1.13.11.93). Catalysed by 2-oxoadipate dioxygenase/decarboxylase: KSS97_19470.
* trans-3-Hydroxycinnamate <=> trans-2,3-Dihydroxycinnamate. trans-3-Hydroxycinnamate + Oxygen + NADH + H+ <=> trans-2,3-Dihydroxycinnamate + H2O + NAD+ (R06787, EC 1.14.13.127). Catalysed by 3-(3-hydroxy-phenyl)propionate hydroxylase: KSS97_16730, KSS97_18315.
* p-Tolualdehyde <=> Toluate. p-Tolualdehyde + NADP+ + H2O <=> Toluate + NADPH + H+ (R05289, EC 1.2.1.28). Catalysed by benzaldehyde dehydrogenase (NAD): KSS97_15210.
* 2-Methylbenzaldehyde <=> o-Toluate. 2-Methylbenzaldehyde + NADP+ + H2O <=> o-Toluate + NADPH + H+ (R05663, EC 1.2.1.28). Catalysed by benzaldehyde dehydrogenase (NAD): KSS97_15210.
* 3-Methylbenzaldehyde <=> m-Methylbenzoate. 3-Methylbenzaldehyde + NADP+ + H2O <=> m-Methylbenzoate + NADPH + H+ (R05664, EC 1.2.1.28). Catalysed by benzaldehyde dehydrogenase (NAD): KSS97_15210.
* 5-Carboxy-2-pentenoyl-CoA <=> (3S)-3-Hydroxyadipyl-CoA. 5-Carboxy-2-pentenoyl-CoA + H2O <=> (3S)-3-Hydroxyadipyl-CoA (R06942, EC 4.2.1.17). Catalysed by enoyl-CoA hydratase: KSS97_14835; 3-hydroxyacyl-CoA dehydrogenase / enoyl-CoA hydratase / 3-hydroxybutyryl-CoA epimerase: KSS97_09280; 3-hydroxyacyl-CoA dehydrogenase / enoyl-CoA hydratase / 3-hydroxybutyryl-CoA epimerase / enoyl-CoA isomerase: fadB.
* (3S)-3-Hydroxyadipyl-CoA <=> 3-Oxoadipyl-CoA. (3S)-3-Hydroxyadipyl-CoA + NAD+ <=> 3-Oxoadipyl-CoA + NADH + H+ (R06941, EC 1.1.1.157, 1.1.1.35). Catalysed by 3-hydroxybutyryl-CoA dehydrogenase: KSS97_18345; 3-hydroxyacyl-CoA dehydrogenase / enoyl-CoA hydratase / 3-hydroxybutyryl-CoA epimerase: KSS97_09280; 3-hydroxyacyl-CoA dehydrogenase / enoyl-CoA hydratase / 3-hydroxybutyryl-CoA epimerase / enoyl-CoA isomerase: fadB.
* 3-Oxoadipyl-CoA <=> Succinyl-CoA. Succinyl-CoA + Acetyl-CoA <=> CoA + 3-Oxoadipyl-CoA (R00829, EC 2.3.1.16, 2.3.1.174). Catalysed by acetyl-CoA acyltransferase: fadA, KSS97_20850; 3-oxoadipyl-CoA thiolase: pcaF (KSS97_22200).
* Acetyl phosphate <=> Acetyl-CoA. Acetyl-CoA + Orthophosphate <=> CoA + Acetyl phosphate (R00230, EC 2.3.1.8). Catalysed by phosphate acetyltransferase: pta (KSS97_05590).
* Acetate <=> Acetyl-CoA. ATP + Acetate + CoA <=> AMP + Diphosphate + Acetyl-CoA (R00235, EC 6.2.1.1). Catalysed by acetyl-CoA synthetase: acs (KSS97_07665), KSS97_14815, acs (KSS97_24690).
* 10-Formyltetrahydrofolate <=> 5,10-Methenyltetrahydrofolate. 5,10-Methenyltetrahydrofolate + H2O <=> 10-Formyltetrahydrofolate + H+ (R01655, EC 3.5.4.9). Catalysed by methylenetetrahydrofolate dehydrogenase (NADP+) / methenyltetrahydrofolate cyclohydrolase: folD (KSS97_10380).
* 5,10-Methenyltetrahydrofolate <=> 5,10-Methylenetetrahydrofolate. 5,10-Methylenetetrahydrofolate + NADP+ <=> 5,10-Methenyltetrahydrofolate + NADPH (R01220, EC 1.5.1.5). Catalysed by methylenetetrahydrofolate dehydrogenase (NADP+) / methenyltetrahydrofolate cyclohydrolase: folD.
* 5,10-Methylenetetrahydrofolate <=> 5-Methyltetrahydrofolate. 5-Methyltetrahydrofolate + NAD+ <=> 5,10-Methylenetetrahydrofolate + NADH + H+ (R07168, EC 1.5.1.54). Catalysed by methylenetetrahydrofolate reductase (NADH): metF (KSS97_27130).
* 5-Aminopentanal <=> 5-Aminopentanoate. 5-Aminopentanal + NAD+ + H2O <=> 5-Aminopentanoate + NADH + H+ (R12215, EC 1.2.1.19). Catalysed by aminobutyraldehyde dehydrogenase: KSS97_18000, KSS97_23555, KSS97_23580.
* D-Galactonate <=> 2-Dehydro-3-deoxy-D-galactonate. D-Galactonate <=> 2-Dehydro-3-deoxy-D-galactonate + H2O (R03033, EC 4.2.1.6). Catalysed by galactonate dehydratase: dgoD (KSS97_09170).
* 5-Carboxymethyl-2-hydroxymuconate <=> 5-Carboxy-2-oxohept-3-enedioate (R04379, EC 5.3.3.10). Catalysed by 5-carboxymethyl-2-hydroxymuconate isomerase: KSS97_21730.
* 2-Dehydro-3-deoxy-D-gluconate <=> 2-Dehydro-3-deoxy-6-phospho-D-gluconate. ATP + 2-Dehydro-3-deoxy-D-gluconate <=> ADP + 2-Dehydro-3-deoxy-6-phospho-D-gluconate (R01541, EC 2.7.1.45). Catalysed by 2-dehydro-3-deoxygluconokinase: KSS97_16665, KSS97_18525.
* 3-Oxopropanoate <=> Acetyl-CoA. 3-Oxopropanoate + CoA + NAD+ <=> Acetyl-CoA + CO2 + NADH + H+ (R00705, EC 1.2.1.18, 1.2.1.27). Catalysed by malonate-semialdehyde dehydrogenase (acetylating) / methylmalonate-semialdehyde dehydrogenase: KSS97_04700, KSS97_04765, KSS97_11995.
* 3-Oxopropanoate <=> Acetyl-CoA. 3-Oxopropanoate + CoA + NADP+ <=> Acetyl-CoA + CO2 + NADPH + H+ (R00706, EC 1.2.1.18). Catalysed by malonate-semialdehyde dehydrogenase (acetylating) / methylmalonate-semialdehyde dehydrogenase: KSS97_04700, KSS97_04765, KSS97_11995.
* Oxaloacetate <=> Phosphoenolpyruvate. ATP + Oxaloacetate <=> ADP + Phosphoenolpyruvate + CO2 (R00341, EC 4.1.1.49). Catalysed by phosphoenolpyruvate carboxykinase (ATP): KSS97_02390.
* (S)-Malate <=> Pyruvate + CO2. (S)-Malate + NADP+ <=> Pyruvate + CO2 + NADPH + H+ (R00216, EC 1.1.1.40). Catalysed by malate dehydrogenase (oxaloacetate-decarboxylating)(NADP+): KSS97_03140.
* 2-Oxo-2,3-dihydrofuran-5-acetate <=> 3-Oxoadipate. 2-Oxo-2,3-dihydrofuran-5-acetate + H2O <=> 3-Oxoadipate (R02991, EC 3.1.1.24). Catalysed by 3-oxoadipate enol-lactonase: KSS97_21505, pcaD (KSS97_22175).
* Benzaldehyde <=> Benzoate. Benzaldehyde + NAD+ + H2O <=> Benzoate + NADH + H+ (R01419, EC 1.2.1.28). Catalysed by benzaldehyde dehydrogenase (NAD): KSS97_15210.
* Nitrate <=> Nitrite. Nitrate + Hydroquinone <=> Nitrite + Quinone + H2O (R09497, EC 1.7.5.1). Catalysed by nitrate reductase / nitrite oxidoreductase, alpha subunit: KSS97_14555; nitrate reductase / nitrite oxidoreductase, beta subunit: narH; nitrate reductase gamma subunit: narI.
* Thiosulfate <=> Sulfate. Thiosulfate + 5 H2O + 8 Ferricytochrome c <=> 2 Sulfate + 8 Ferrocytochrome c + 10 H+ (R10151). Catalysed by sulfur-oxidizing protein SoxY: KSS97_15305.
* Acetaldehyde <=> Acetate. Acetaldehyde + NAD+ + H2O <=> Acetate + NADH + H+ (R00710, EC 1.2.1.3). Catalysed by aldehyde dehydrogenase (NAD+): KSS97_16760, KSS97_18565.
* Acetaldehyde <=> Acetate. Acetaldehyde + NADP+ + H2O <=> Acetate + NADPH + H+ (R00711, EC 1.2.1.-). Catalysed by aldehyde dehydrogenase: KSS97_15290, KSS97_25505.
* Glycolaldehyde <=> Glycolate. Glycolaldehyde + NAD+ + H2O <=> Glycolate + NADH + H+ (R01333, EC 1.2.1.21). Catalysed by lactaldehyde dehydrogenase / glycolaldehyde dehydrogenase: aldA (KSS97_17245).
* Glycolate <=> Glyoxylate. Glycolate + NADP+ <=> Glyoxylate + NADPH + H+ (R00465, EC 1.1.1.79). Catalysed by glyoxylate/hydroxypyruvate/2-ketogluconate reductase: KSS97_05795; glyoxylate/hydroxypyruvate reductase: KSS97_15170.
* Glycolate <=> Glyoxylate. Glycolate + Oxygen <=> Glyoxylate + Hydrogen peroxide (R00475, EC 1.1.3.15). Catalysed by glycolate dehydrogenase FAD-linked subunit: glcD (KSS97_17270), glcD (KSS97_18260); glycolate dehydrogenase FAD-binding subunit: glcE (KSS97_17275), glcE (KSS97_18265); glycolate dehydrogenase iron-sulfur subunit: glcF (KSS97_17280), glcF (KSS97_18270).
* Glycolate <=> Glyoxylate. Glycolate + Acceptor <=> Glyoxylate + Reduced acceptor (R00476, EC 1.1.99.14). Catalysed by glycolate dehydrogenase FAD-linked subunit: glcD; glycolate dehydrogenase FAD-binding subunit: glcE; glycolate dehydrogenase iron-sulfur subunit: glcF.
* Glycolate <=> Glyoxylate. Glycolate + NAD+ <=> Glyoxylate + NADH + H+ (R00717, EC 1.1.1.29). Catalysed by glycerate dehydrogenase: KSS97_24135.
* Succinate <=> Succinyl-CoA. Succinyl-CoA + Acetate <=> Acetyl-CoA + Succinate (R10343, EC 2.8.3.18). Catalysed by succinyl-CoA:acetate CoA-transferase: KSS97_01660.
* Fumarate + Acetoacetate <=> 4-Fumarylacetoacetate. Acetoacetate + Fumarate <=> 4-Fumarylacetoacetate + H2O (R01364, EC 3.7.1.2). Catalysed by fumarylacetoacetase: fahA (KSS97_05735).
* (S)-Malate <=> Glyoxylate. (S)-Malate + CoA <=> Acetyl-CoA + H2O + Glyoxylate (R00472, EC 2.3.3.9). Catalysed by malate synthase: KSS97_26680.
* Pyruvate <=> Phosphoenolpyruvate. ATP + Pyruvate <=> ADP + Phosphoenolpyruvate (R00200, EC 2.7.1.40). Catalysed by pyruvate kinase: pyk (KSS97_06840), pyk (KSS97_08515).
* Phosphonoacetaldehyde <=> Acetaldehyde. Phosphonoacetaldehyde + H2O <=> Acetaldehyde + Orthophosphate (R00747, EC 3.11.1.1). Catalysed by phosphonoacetaldehyde hydrolase: KSS97_14920.
* Pyruvate <=> Acetyl-CoA. Pyruvate + CoA + NAD+ <=> Acetyl-CoA + CO2 + NADH + H+ (R00209, EC 1.2.1.104). Catalysed by pyruvate dehydrogenase E1 component: aceE (KSS97_03520); dihydrolipoyl dehydrogenase: lpdA (KSS97_00745), lpdA (KSS97_08625), lpdA (KSS97_11405); pyruvate dehydrogenase E2 component (dihydrolipoyllysine-residue acetyltransferase): aceF (KSS97_03515), KSS97_15510, KSS97_18205.
* Succinate semialdehyde <=> Succinate. Succinate semialdehyde + NAD+ + H2O <=> Succinate + NADH + H+ (R00713, EC 1.2.1.16). Catalysed by succinate-semialdehyde dehydrogenase / glutarate-semialdehyde dehydrogenase: gabD, KSS97_12730, KSS97_15895, KSS97_17065, KSS97_17975.
* Succinate semialdehyde <=> Succinate. Succinate semialdehyde + NADP+ + H2O <=> Succinate + NADPH + H+ (R00714, EC 1.2.1.16, 1.2.1.79). Catalysed by succinate-semialdehyde dehydrogenase / glutarate-semialdehyde dehydrogenase: gabD, KSS97_12730, KSS97_15895, KSS97_17065, KSS97_17975.
* (S)-3-Hydroxybutanoyl-CoA <=> Acetoacetyl-CoA. (S)-3-Hydroxybutanoyl-CoA + NADP+ <=> Acetoacetyl-CoA + NADPH + H+ (R01976, EC 1.1.1.157). Catalysed by 3-hydroxybutyryl-CoA dehydrogenase: KSS97_18345.
